output_orthofinder_from_IAI1 (PaulineGHG/aucomana): coenzyme A biosynthesis I (prokaryotic)
Organism: an organism or community that the file does not name
4 reactions and 3 genes.

1. fused 4'-phosphopantothenoylcysteine decarboxylase; phosphopantothenoylcysteine synthetase, FMN-binding (P-PANTOCYSLIG-RXN)
   (R)-4'-phosphopantothenate + L-cysteine + CTP => H+ + (R)-4'-phosphopantothenoyl-L-cysteine + diphosphate + CMP  (cytosol)
   Genes: EC042_3945

2. fused 4'-phosphopantothenoylcysteine decarboxylase; phosphopantothenoylcysteine synthetase, FMN-binding (P-PANTOCYSDECARB-RXN)
   H+ + (R)-4'-phosphopantothenoyl-L-cysteine => 4'-phosphopantetheine + CO2  (cytosol)
   Genes: EC042_3945

3. pantetheine-phosphate adenylyltransferase (PANTEPADENYLYLTRAN-RXN)
   H+ + 4'-phosphopantetheine + ATP => 3'-dephospho-CoA + diphosphate  (cytosol)
   Genes: EC042_3941

4. dephospho-CoA kinase (DEPHOSPHOCOAKIN-RXN)
   3'-dephospho-CoA + ATP => H+ + CoA + ADP  (cytosol)
   Genes: EC042_0102

Genes: EC042_0102, EC042_3945, EC042_3941